Metabolic pathways - Candidatus Bathyarchaeota archaeon BA1 (part 2 of 3)
KEGG pathway barc01100
Organism: Candidatus Bathyarchaeota archaeon BA1 (Prokaryotes > Archaea > Bathyarchaeota > unclassified Bathyarchaeota)
Genes are placed on KEGG's reference pathway by orthology. The organism may not use every step.
Only part of this genome's gene assignments is listed here.

Isoleucine biosynthesis, pyruvate => 2-oxobutanoate (module M00535, partly present):
(3) 2-Methylmaleate <=> D-erythro-3-Methylmalate. 2-Methylmaleate + H2O <=> D-erythro-3-Methylmalate (R03898, EC 4.2.1.35). Catalysed by 3-isopropylmalate/(R)-2-methylmalate dehydratase large subunit: leuC; 3-isopropylmalate/(R)-2-methylmalate dehydratase small subunit: leuD.
(4) D-erythro-3-Methylmalate <=> 2-Oxobutanoate. 2-Oxobutanoate + CO2 + NADH + H+ <=> D-erythro-3-Methylmalate + NAD+ (R00994, EC 1.1.1.85). Catalysed by 3-isopropylmalate dehydrogenase: leuB (AOA65_1610).

Glycine cleavage system (module M00621, partly present):
(1) Glycine + Lipoylprotein <=> [Protein]-S8-aminomethyldihydrolipoyllysine + CO2 (R03425, EC 1.4.4.2). Catalysed by glycine cleavage system P protein (glycine dehydrogenase) subunit 1: AOA65_0692, AOA65_1022; glycine cleavage system P protein (glycine dehydrogenase) subunit 2: glyA_1 (AOA65_0690).
(2) [Protein]-S8-aminomethyldihydrolipoyllysine + Tetrahydrofolate <=> Dihydrolipoylprotein + 5,10-Methylenetetrahydrofolate + Ammonia (R04125, EC 2.1.2.10). Catalysed by glycine cleavage system T protein (aminomethyltransferase): gcvT (AOA65_2312).
(3) Dihydrolipoylprotein <=> Lipoylprotein. Reaction R03815.
(4) From the substrate of step 2: Glycine + Tetrahydrofolate <=> Ammonia + 5,10-Methylenetetrahydrofolate. Glycine + Tetrahydrofolate + NAD+ <=> 5,10-Methylenetetrahydrofolate + Ammonia + CO2 + NADH + H+ (R01221, EC 1.4.1.27). Catalysed by glycine cleavage system P protein (glycine dehydrogenase) subunit 1: AOA65_0692, AOA65_1022; glycine cleavage system P protein (glycine dehydrogenase) subunit 2: glyA_1; glycine cleavage system T protein (aminomethyltransferase): gcvT; glycine cleavage system H protein: AOA65_1543.

Leucine biosynthesis, 2-oxoisovalerate => 2-oxoisocaproate (module M00432, partly present):
(1) 3-Methyl-2-oxobutanoic acid + Acetyl-CoA <=> alpha-Isopropylmalate. Reaction R01213.
(2) alpha-Isopropylmalate => (2R,3S)-3-Isopropylmalate. alpha-Isopropylmalate <=> 2-Isopropylmaleate + H2O (R03968, EC 4.2.1.33). Catalysed by 3-isopropylmalate/(R)-2-methylmalate dehydratase large subunit: leuC; 3-isopropylmalate/(R)-2-methylmalate dehydratase small subunit: leuD. Then: (2R,3S)-3-Isopropylmalate <=> 2-Isopropylmaleate + H2O (R04001, EC 4.2.1.33). Catalysed by 3-isopropylmalate/(R)-2-methylmalate dehydratase large subunit: leuC; 3-isopropylmalate/(R)-2-methylmalate dehydratase small subunit: leuD.
(3) (2R,3S)-3-Isopropylmalate <=> 4-Methyl-2-oxopentanoate. (2R,3S)-3-Isopropylmalate + NAD+ <=> (2S)-2-Isopropyl-3-oxosuccinate + NADH + H+ (R04426, EC 1.1.1.85). Catalysed by 3-isopropylmalate dehydrogenase: leuB. Then: 4-Methyl-2-oxopentanoate + CO2 <=> (2S)-2-Isopropyl-3-oxosuccinate (R01652). Non-enzymatic.

UDP-GlcNAc biosynthesis, prokaryotes, Fru-6P => UDP-GlcNAc (module M00909, partly present):
(1) D-Fructose 6-phosphate <=> D-Glucosamine 6-phosphate. L-Glutamine + D-Fructose 6-phosphate <=> L-Glutamate + D-Glucosamine 6-phosphate (R00768, EC 2.6.1.16). Catalysed by glutamine---fructose-6-phosphate transaminase (isomerizing): glmS_2 (AOA65_2411).
(2) D-Glucosamine 6-phosphate <=> alpha-D-Glucosamine 1-phosphate. Reaction R02060.
(3) alpha-D-Glucosamine 1-phosphate <=> N-Acetyl-alpha-D-glucosamine 1-phosphate. Acetyl-CoA + alpha-D-Glucosamine 1-phosphate <=> CoA + N-Acetyl-alpha-D-glucosamine 1-phosphate (R05332, EC 2.3.1.157). Catalysed by UDP-N-acetylglucosamine diphosphorylase / glucose-1-phosphate thymidylyltransferase / UDP-N-acetylgalactosamine diphosphorylase / glucosamine-1-phosphate N-acetyltransferase / galactosamine-1-phosphate N-acetyltransferase: glmU_2 (AOA65_1819).
(4) N-Acetyl-alpha-D-glucosamine 1-phosphate <=> UDP-N-acetyl-alpha-D-glucosamine. UTP + N-Acetyl-alpha-D-glucosamine 1-phosphate <=> Diphosphate + UDP-N-acetyl-alpha-D-glucosamine (R00416, EC 2.7.7.23). Catalysed by UDP-N-acetylglucosamine diphosphorylase / glucose-1-phosphate thymidylyltransferase / UDP-N-acetylgalactosamine diphosphorylase / glucosamine-1-phosphate N-acetyltransferase / galactosamine-1-phosphate N-acetyltransferase: glmU_2.

Thiamine salvage pathway, HMP/HET => TMP (module M00899, partly present):
(1) 5-(2-Hydroxyethyl)-4-methylthiazole <=> 4-Methyl-5-(2-phosphooxyethyl)thiazole. Reaction R04448.
(2) New starting compound: 4-Amino-5-hydroxymethyl-2-methylpyrimidine <=> 4-Amino-2-methyl-5-(phosphooxymethyl)pyrimidine. ATP + 4-Amino-5-hydroxymethyl-2-methylpyrimidine <=> ADP + 4-Amino-2-methyl-5-(phosphooxymethyl)pyrimidine (R03471, EC 2.7.1.49). Catalysed by hydroxymethylpyrimidine kinase / phosphomethylpyrimidine kinase / thiamine-phosphate diphosphorylase: thiDN.
(3) 4-Amino-2-methyl-5-(phosphooxymethyl)pyrimidine <=> 4-Amino-5-hydroxymethyl-2-methylpyrimidine diphosphate. Reaction R04509 (thiDN), as in step 7 of module M00127.
(4) 4-Amino-5-hydroxymethyl-2-methylpyrimidine diphosphate + 4-Methyl-5-(2-phosphooxyethyl)thiazole <=> Thiamin monophosphate. 4-Amino-5-hydroxymethyl-2-methylpyrimidine diphosphate + 4-Methyl-5-(2-phosphooxyethyl)thiazole <=> Diphosphate + Thiamin monophosphate (R03223, EC 2.5.1.3). Catalysed by hydroxymethylpyrimidine kinase / phosphomethylpyrimidine kinase / thiamine-phosphate diphosphorylase: thiDN.

UDP-GalNAc biosynthesis, Fru-6P => UDP-GalNAc (module M01002, partly present):
(1) D-Fructose 6-phosphate <=> D-Glucosamine 6-phosphate. Reaction R00768 (glmS_2), as in step 1 of module M00909.
(2) D-Glucosamine 6-phosphate <=> D-Galactosamine 6-phosphate. Reaction R12220.
(3) D-Galactosamine 6-phosphate <=> alpha-D-Galactosamine 1-phosphate. Reaction R12221.
(4) alpha-D-Galactosamine 1-phosphate <=> N-Acetyl-alpha-D-galactosamine 1-phosphate. Acetyl-CoA + alpha-D-Galactosamine 1-phosphate <=> CoA + N-Acetyl-alpha-D-galactosamine 1-phosphate (R12242, EC 2.3.1.276). Catalysed by UDP-N-acetylglucosamine diphosphorylase / glucose-1-phosphate thymidylyltransferase / UDP-N-acetylgalactosamine diphosphorylase / glucosamine-1-phosphate N-acetyltransferase / galactosamine-1-phosphate N-acetyltransferase: glmU_2.
(5) N-Acetyl-alpha-D-galactosamine 1-phosphate <=> UDP-N-acetyl-D-galactosamine. UTP + N-Acetyl-alpha-D-galactosamine 1-phosphate <=> Diphosphate + UDP-N-acetyl-D-galactosamine (R10183, EC 2.7.7.83). Catalysed by UDP-N-acetylglucosamine diphosphorylase / glucose-1-phosphate thymidylyltransferase / UDP-N-acetylgalactosamine diphosphorylase / glucosamine-1-phosphate N-acetyltransferase / galactosamine-1-phosphate N-acetyltransferase: glmU_2.

Serine biosynthesis, glycerate-3P => serine (module M00020, partly present):
(1) 3-Phospho-D-glycerate <=> 3-Phosphonooxypyruvate. 3-Phospho-D-glycerate + NAD+ <=> 3-Phosphonooxypyruvate + NADH + H+ (R01513, EC 1.1.1.95). Catalysed by D-3-phosphoglycerate dehydrogenase / 2-oxoglutarate reductase: gyaR_1 (AOA65_0865).
(2) 3-Phosphonooxypyruvate <=> O-Phospho-L-serine. Reaction R04173.
(3) O-Phospho-L-serine <=> L-Serine. O-Phospho-L-serine + H2O <=> L-Serine + Orthophosphate (R00582, EC 3.1.3.3). Catalysed by phosphoserine phosphatase: AOA65_2239.

Methionine degradation (module M00035, partly present):
(1) L-Methionine <=> S-Adenosyl-L-methionine. Orthophosphate + Diphosphate + S-Adenosyl-L-methionine <=> ATP + L-Methionine + H2O (R00177, EC 2.5.1.6). Catalysed by S-adenosylmethionine synthetase: mat (AOA65_0310).
(2) S-Adenosyl-L-methionine <=> S-Adenosyl-L-homocysteine. Reaction R04858.
(3) S-Adenosyl-L-homocysteine <=> L-Homocysteine. S-Adenosyl-L-homocysteine + H2O <=> Adenosine + L-Homocysteine (R00192, EC 3.13.2.1). Catalysed by adenosylhomocysteinase: AOA65_0190, AOA65_0518.
(4) L-Serine + L-Homocysteine <=> L-Cystathionine. Reaction R01290.

Polyamine biosynthesis, arginine => agmatine => putrescine => spermidine (module M00133, partly present):
(1) L-Arginine <=> Agmatine. L-Arginine <=> Agmatine + CO2 (R00566, EC 4.1.1.19). Catalysed by arginine decarboxylase: pdaD (AOA65_1513).
(2) Agmatine <=> Putrescine. Agmatine + H2O <=> Putrescine + Urea (R01157, EC 3.5.3.11). Catalysed by agmatinase: AOA65_0678.
(3) New starting compound: S-Adenosyl-L-methionine <=> S-Adenosylmethioninamine. Reaction R00178.
(4) S-Adenosylmethioninamine + Putrescine <=> Spermidine. Reaction R01920.

Further reactions:
  Acetoacetyl-[acp] <=> (3R)-3-Hydroxybutanoyl-[acyl-carrier protein]. (3R)-3-Hydroxybutanoyl-[acyl-carrier protein] + NADP+ <=> Acetoacetyl-[acp] + NADPH + H+ (R04533, EC 1.1.1.100). Catalysed by 3-oxoacyl-[acyl-carrier protein] reductase: AOA65_2227.
  3-Oxohexanoyl-[acp] <=> (3R)-3-Hydroxyhexanoyl-[acyl-carrier protein]. (3R)-3-Hydroxyhexanoyl-[acyl-carrier protein] + NADP+ <=> 3-Oxohexanoyl-[acp] + NADPH + H+ (R04953, EC 1.1.1.100). Catalysed by 3-oxoacyl-[acyl-carrier protein] reductase: AOA65_2227.
  3-Oxooctanoyl-[acp] <=> (3R)-3-Hydroxyoctanoyl-[acyl-carrier protein]. (3R)-3-Hydroxyoctanoyl-[acyl-carrier protein] + NADP+ <=> 3-Oxooctanoyl-[acp] + NADPH + H+ (R04536, EC 1.1.1.100). Catalysed by 3-oxoacyl-[acyl-carrier protein] reductase: AOA65_2227.
  3-Oxodecanoyl-[acp] <=> (3R)-3-Hydroxydecanoyl-[acyl-carrier protein]. (3R)-3-Hydroxydecanoyl-[acyl-carrier protein] + NADP+ <=> 3-Oxodecanoyl-[acp] + NADPH (R04534, EC 1.1.1.100). Catalysed by 3-oxoacyl-[acyl-carrier protein] reductase: AOA65_2227.
  3-Oxododecanoyl-[acp] <=> (3R)-3-Hydroxydodecanoyl-[acyl-carrier protein]. (3R)-3-Hydroxydodecanoyl-[acyl-carrier protein] + NADP+ <=> 3-Oxododecanoyl-[acp] + NADPH + H+ (R04964, EC 1.1.1.100). Catalysed by 3-oxoacyl-[acyl-carrier protein] reductase: AOA65_2227.
  3-Oxotetradecanoyl-[acp] <=> (3R)-3-Hydroxytetradecanoyl-[acyl-carrier protein]. (3R)-3-Hydroxytetradecanoyl-[acyl-carrier protein] + NADP+ <=> 3-Oxotetradecanoyl-[acp] + NADPH + H+ (R04566, EC 1.1.1.100). Catalysed by 3-oxoacyl-[acyl-carrier protein] reductase: AOA65_2227.
  3-Oxohexadecanoyl-[acp] <=> (3R)-3-Hydroxypalmitoyl-[acyl-carrier protein]. (3R)-3-Hydroxypalmitoyl-[acyl-carrier protein] + NADP+ <=> 3-Oxohexadecanoyl-[acp] + NADPH + H+ (R04543, EC 1.1.1.100). Catalysed by 3-oxoacyl-[acyl-carrier protein] reductase: AOA65_2227.
  Palmitoyl-CoA <=> trans-Hexadec-2-enoyl-CoA. Palmitoyl-CoA + FAD <=> trans-Hexadec-2-enoyl-CoA + FADH2 (R01279, EC 1.3.8.7). Catalysed by acyl-CoA dehydrogenase: AOA65_0028.
  Tetradecanoyl-CoA <=> trans-Tetradec-2-enoyl-CoA. Tetradecanoyl-CoA + FAD <=> trans-Tetradec-2-enoyl-CoA + FADH2 (R03990, EC 1.3.8.7). Catalysed by acyl-CoA dehydrogenase: AOA65_0028.
  Lauroyl-CoA <=> 2-trans-Dodecenoyl-CoA. Lauroyl-CoA + FAD <=> 2-trans-Dodecenoyl-CoA + FADH2 (R03857, EC 1.3.8.7). Catalysed by acyl-CoA dehydrogenase: AOA65_0028.
  Decanoyl-CoA <=> trans-Dec-2-enoyl-CoA. Decanoyl-CoA + FAD <=> trans-Dec-2-enoyl-CoA + FADH2 (R04754, EC 1.3.8.7). Catalysed by acyl-CoA dehydrogenase: AOA65_0028.
  Octanoyl-CoA <=> trans-Oct-2-enoyl-CoA. Octanoyl-CoA + FAD <=> trans-Oct-2-enoyl-CoA + FADH2 (R03777, EC 1.3.8.7). Catalysed by acyl-CoA dehydrogenase: AOA65_0028.
  Hexanoyl-CoA <=> trans-Hex-2-enoyl-CoA. Hexanoyl-CoA + FAD <=> trans-Hex-2-enoyl-CoA + FADH2 (R04751, EC 1.3.8.7). Catalysed by acyl-CoA dehydrogenase: AOA65_0028.
  3-Oxohexanoyl-CoA <=> Butanoyl-CoA + Acetyl-CoA. Acetyl-CoA + Butanoyl-CoA <=> CoA + 3-Oxohexanoyl-CoA (R01177, EC 2.3.1.9). Catalysed by acetyl-CoA C-acetyltransferase: AOA65_0022, AOA65_0023, AOA65_0254, AOA65_1171, AOA65_1261.
  Butanoyl-CoA <=> Crotonoyl-CoA. Butanoyl-CoA + FAD <=> FADH2 + Crotonoyl-CoA (R01175, EC 1.3.8.7). Catalysed by acyl-CoA dehydrogenase: AOA65_0028.
  Crotonoyl-CoA <=> (S)-3-Hydroxybutanoyl-CoA. (S)-3-Hydroxybutanoyl-CoA <=> Crotonoyl-CoA + H2O (R03026, EC 4.2.1.150). Catalysed by short-chain-enoyl-CoA hydratase: AOA65_1567.
  4-Hydroxybutyryl-CoA <=> Crotonoyl-CoA. 4-Hydroxybutyryl-CoA <=> Crotonoyl-CoA + H2O (R10782, EC 4.2.1.120). Catalysed by 4-hydroxybutyryl-CoA dehydratase / vinylacetyl-CoA-Delta-isomerase: AOA65_2031, AOA65_2222.
  2-Hydroxymuconate <=> gamma-Oxalocrotonate (R03966, EC 5.3.2.6). Catalysed by 4-oxalocrotonate tautomerase: AOA65_0828.
  2-Hydroxy-5-methyl-cis,cis-muconate <=> 2-Oxo-5-methyl-cis-muconate (R05389, EC 5.3.2.6). Catalysed by 4-oxalocrotonate tautomerase: AOA65_0828.
  Pyruvate <=> Phosphoenolpyruvate. ATP + Pyruvate + H2O <=> AMP + Phosphoenolpyruvate + Orthophosphate (R00199, EC 2.7.9.2). Catalysed by pyruvate, water dikinase: ppsA (AOA65_2290).
  (2S)-Ethylmalonyl-CoA <=> (2R)-Ethylmalonyl-CoA (R09979, EC 5.1.99.1). Catalysed by methylmalonyl-CoA/ethylmalonyl-CoA epimerase: AOA65_2206.
  2-Oxoglutarate <=> L-Glutamate. L-Glutamate + NADP+ + H2O <=> 2-Oxoglutarate + Ammonia + NADPH + H+ (R00248, EC 1.4.1.3). Catalysed by glutamate dehydrogenase (NAD(P)+): gdhA (AOA65_0548).
  CO2 + D-Ribulose 1,5-bisphosphate <=> 3-Phospho-D-glycerate. D-Ribulose 1,5-bisphosphate + CO2 + H2O <=> 2 3-Phospho-D-glycerate (R00024, EC 4.1.1.39). Catalysed by ribulose-bisphosphate carboxylase large chain: rbcL.
  S-Methyl-5-thio-D-ribose 1-phosphate <=> S-Methyl-5-thio-D-ribulose 1-phosphate (R04420, EC 5.3.1.23). Catalysed by methylthioribose-1-phosphate isomerase: AOA65_0849.
  Uroporphyrinogen III <=> Precorrin 2. 2 S-Adenosyl-L-methionine + Uroporphyrinogen III <=> 2 S-Adenosyl-L-homocysteine + Precorrin 2 (R03194, EC 2.1.1.107). Catalysed by uroporphyrin-III C-methyltransferase: cobA (AOA65_1050).
  5-Phospho-alpha-D-ribose 1-diphosphate + L-Glutamine <=> 5-Phosphoribosylamine. 5-Phosphoribosylamine + Diphosphate + L-Glutamate <=> L-Glutamine + 5-Phospho-alpha-D-ribose 1-diphosphate + H2O (R01072, EC 2.4.2.14). Catalysed by amidophosphoribosyltransferase: glmS_1 (AOA65_0108).
  3-Methyl-2-oxobutanoic acid <=> L-Valine. L-Valine + 2-Oxoglutarate <=> 3-Methyl-2-oxobutanoic acid + L-Glutamate (R01214, EC 2.6.1.42). Catalysed by branched-chain amino acid aminotransferase: AOA65_0906.
  (S)-3-Methyl-2-oxopentanoic acid <=> L-Isoleucine. L-Isoleucine + 2-Oxoglutarate <=> (S)-3-Methyl-2-oxopentanoic acid + L-Glutamate (R02199, EC 2.6.1.42). Catalysed by branched-chain amino acid aminotransferase: AOA65_0906.
  alpha-D-Glucose 6-phosphate <=> D-Fructose 6-phosphate (R13199, EC 5.3.1.9). Catalysed by glucose/mannose-6-phosphate isomerase: AOA65_0358.
  2-Succinylbenzoyl-CoA <=> 1,4-Dihydroxy-2-naphthoyl-CoA. 2-Succinylbenzoyl-CoA <=> 1,4-Dihydroxy-2-naphthoyl-CoA + H2O (R07263, EC 4.1.3.36). Catalysed by naphthoate synthase: AOA65_1561.
  Glycine <=> L-Serine. 5,10-Methylenetetrahydrofolate + Glycine + H2O <=> Tetrahydrofolate + L-Serine (R00945, EC 2.1.2.1). Catalysed by glycine hydroxymethyltransferase: glyA_3 (AOA65_1026), glyA_4 (AOA65_2376).
  Hydroxypyruvate <=> D-Glycerate. D-Glycerate + NAD+ <=> Hydroxypyruvate + NADH + H+ (R01388, EC 1.1.1.26). Catalysed by glyoxylate reductase: gyaR_2 (AOA65_1487).
  alpha-D-Glucose 6-phosphate <=> beta-D-Glucose 6-phosphate (R02739, EC 5.3.1.9). Catalysed by glucose/mannose-6-phosphate isomerase: AOA65_0358.
  L-Glutamate <=> L-Glutamyl-tRNA(Glu). tRNA(Glu) + L-Glutamate + ATP <=> L-Glutamyl-tRNA(Glu) + Diphosphate + AMP (R05578, EC 6.1.1.17). Catalysed by glutamyl-tRNA synthetase: gltX (AOA65_2116).
  Hydroxymethylbilane <=> Uroporphyrinogen III. Hydroxymethylbilane <=> Uroporphyrinogen III + H2O (R03165, EC 4.2.1.75). Catalysed by uroporphyrinogen-III synthase: AOA65_1048.
  Uroporphyrinogen III <=> Coproporphyrinogen III. Uroporphyrinogen III <=> Coproporphyrinogen III + 4 CO2 (R03197, EC 4.1.1.37). Catalysed by uroporphyrinogen decarboxylase: mtsA (AOA65_1008).
  Glycolate + Oxygen <=> Glyoxylate + Hydrogen peroxide (R00475, EC 1.1.3.15). Catalysed by glycolate dehydrogenase FAD-linked subunit: AOA65_0540, AOA65_2238.
  3-Ketoglutaryl-[acp] methyl ester <=> 3-Hydroxyglutaryl-[acp] methyl ester. 3-Ketoglutaryl-[acp] methyl ester + NADPH + H+ <=> 3-Hydroxyglutaryl-[acp] methyl ester + NADP+ (R10116, EC 1.1.1.100). Catalysed by 3-oxoacyl-[acyl-carrier protein] reductase: AOA65_2227.
  3-Ketopimeloyl-[acp] methyl ester <=> 3-Hydroxypimeloyl-[acp] methyl ester. 3-Ketopimeloyl-[acp] methyl ester + NADPH + H+ <=> 3-Hydroxypimeloyl-[acp] methyl ester + NADP+ (R10120, EC 1.1.1.100). Catalysed by 3-oxoacyl-[acyl-carrier protein] reductase: AOA65_2227.
  FMN <=> FAD. ATP + FMN <=> Diphosphate + FAD (R00161, EC 2.7.7.2). Catalysed by FAD synthetase: ribL (AOA65_2398).
  Demethylmenaquinol <=> Menaquinol. Demethylmenaquinol + S-Adenosyl-L-methionine <=> Menaquinol + S-Adenosyl-L-homocysteine (R09736, EC 2.1.1.163). Catalysed by demethylmenaquinone methyltransferase / 2-methoxy-6-polyprenyl-1,4-benzoquinol methylase: trmI (AOA65_2120).
  4-Hydroxy-3-polyprenylbenzoate <=> 2-Polyprenylphenol. 2-Polyprenylphenol + CO2 <=> 4-Hydroxy-3-polyprenylbenzoate (R04985, EC 4.1.1.98). Catalysed by flavin prenyltransferase: AOA65_2065.
  2-Methoxy-6-all-trans-polyprenyl-1,4-benzoquinol <=> 5-Methoxy-2-methyl-3-(all-trans-polyprenyl)benzene-1,4-diol. S-Adenosyl-L-methionine + 2-Methoxy-6-all-trans-polyprenyl-1,4-benzoquinol <=> S-Adenosyl-L-homocysteine + 5-Methoxy-2-methyl-3-(all-trans-polyprenyl)benzene-1,4-diol (R09737, EC 2.1.1.201). Catalysed by demethylmenaquinone methyltransferase / 2-methoxy-6-polyprenyl-1,4-benzoquinol methylase: trmI.
  LL-2,6-Diaminoheptanedioate <=> meso-2,6-Diaminoheptanedioate (R02735, EC 5.1.1.7). Catalysed by diaminopimelate epimerase: dapF (AOA65_0415).
  meso-2,6-Diaminoheptanedioate <=> L-Lysine. meso-2,6-Diaminoheptanedioate <=> L-Lysine + CO2 (R00451, EC 4.1.1.20). Catalysed by diaminopimelate decarboxylase: lysA (AOA65_0414).
  Xylitol <=> D-Xylulose. Xylitol + NAD+ <=> D-Xylulose + NADH + H+ (R01896, EC 1.1.1.14). Catalysed by L-iditol 2-dehydrogenase: tdh_2 (AOA65_0802), tdh_3 (AOA65_0803), tdh_5 (AOA65_1840), tdh_6 (AOA65_1855).
  N-Succinyl-LL-2,6-diaminoheptanedioate <=> LL-2,6-Diaminoheptanedioate. N-Succinyl-LL-2,6-diaminoheptanedioate + H2O <=> Succinate + LL-2,6-Diaminoheptanedioate (R02734, EC 3.5.1.18). Catalysed by succinyl-diaminopimelate desuccinylase: AOA65_0395.
  L-Aspartate 4-semialdehyde <=> L-Homoserine. L-Homoserine + NAD+ <=> L-Aspartate 4-semialdehyde + NADH + H+ (R01773, EC 1.1.1.3). Catalysed by homoserine dehydrogenase: AOA65_0932.
  L-Aspartate 4-semialdehyde <=> L-Homoserine. L-Homoserine + NADP+ <=> L-Aspartate 4-semialdehyde + NADPH + H+ (R01775, EC 1.1.1.3). Catalysed by homoserine dehydrogenase: AOA65_0932.
  L-Homocysteine <=> L-Methionine. 5-Methyltetrahydropteroyltri-L-glutamate + L-Homocysteine <=> Tetrahydropteroyltri-L-glutamate + L-Methionine (R04405, EC 2.1.1.14). Catalysed by 5-methyltetrahydropteroyltriglutamate--homocysteine methyltransferase: AOA65_1792.
  Cob(II)yrinate a,c diamide <=> Adenosyl cobyrinate a,c diamide. 2 ATP + 2 Cob(II)yrinate a,c diamide + [Reduced NADPH---hemoprotein reductase] <=> 2 Triphosphate + 2 Adenosyl cobyrinate a,c diamide + [Oxidized NADPH---hemoprotein reductase] (R12184, EC 2.5.1.17). Catalysed by cob(I)alamin adenosyltransferase: AOA65_0504.
  (3S)-3-Hydroxyadipyl-CoA <=> 3-Oxoadipyl-CoA. (3S)-3-Hydroxyadipyl-CoA + NAD+ <=> 3-Oxoadipyl-CoA + NADH + H+ (R06941, EC 1.1.1.157). Catalysed by 3-hydroxybutyryl-CoA dehydrogenase: AOA65_0661.
  L-Leucine <=> 4-Methyl-2-oxopentanoate. L-Leucine + 2-Oxoglutarate <=> 4-Methyl-2-oxopentanoate + L-Glutamate (R01090, EC 2.6.1.42). Catalysed by branched-chain amino acid aminotransferase: AOA65_0906.
  3-Methylbutanoyl-CoA <=> 3-Methylcrotonyl-CoA. 3-Methylbutanoyl-CoA + FAD <=> 3-Methylcrotonyl-CoA + FADH2 (R04095, EC 1.3.8.7). Catalysed by acyl-CoA dehydrogenase: AOA65_0028.
  N-Acetylornithine + Carbamoyl phosphate <=> N-Acetyl-L-citrulline. Carbamoyl phosphate + N-Acetylornithine <=> Orthophosphate + N-Acetyl-L-citrulline (R07245, EC 2.1.3.9). Catalysed by N-acetylornithine carbamoyltransferase: argF_3 (AOA65_1786).
  Indoleglycerol phosphate <=> Indole. Indoleglycerol phosphate <=> Indole + D-Glyceraldehyde 3-phosphate (R02340, EC 4.2.1.20). Catalysed by tryptophan synthase beta chain: trpB1_1 (AOA65_0670), trpB1_3 (AOA65_2385).
  Pantetheine 4'-phosphate <=> Dephospho-CoA. ATP + Pantetheine 4'-phosphate <=> Diphosphate + Dephospho-CoA (R03035, EC 2.7.7.3). Catalysed by pantetheine-phosphate adenylyltransferase: coaD (AOA65_1175).
  Dephospho-CoA <=> CoA. GTP + Dephospho-CoA <=> GDP + CoA (R12608, EC 2.7.1.237). Catalysed by GTP-dependent dephospho-CoA kinase: AOA65_1090.
  Tetrahydrofolate + Acetyl-CoA <=> CO + 5-Methyltetrahydrofolate. Tetrahydrofolate + Acetyl-CoA <=> 5-Methyltetrahydrofolate + CoA + CO (R10243, EC 2.1.1.258, 2.3.1.169). Catalysed by acetyl-CoA decarbonylase/synthase, CODH/ACS complex subunit delta: cdhD; acetyl-CoA decarbonylase/synthase, CODH/ACS complex subunit gamma: cdhE1.
  IMP <=> Inosine. IMP + H2O <=> Inosine + Orthophosphate (R01126, EC 3.1.3.5). Catalysed by 5'/3'-nucleotidase: surE1 (AOA65_0388).
  AMP <=> Adenosine. AMP + H2O <=> Adenosine + Orthophosphate (R00183, EC 3.1.3.5). Catalysed by 5'/3'-nucleotidase: surE1.
  Uracil <=> 5,6-Dihydrouracil. 5,6-Dihydrouracil + NAD+ <=> Uracil + NADH + H+ (R00977, EC 1.3.1.1). Catalysed by dihydropyrimidine dehydrogenase (NAD+) subunit PreA: hdlA_1 (AOA65_0974).
  5,6-Dihydrouracil <=> 3-Ureidopropionate. 5,6-Dihydrouracil + H2O <=> 3-Ureidopropionate (R02269, EC 3.5.2.2). Catalysed by dihydropyrimidinase: AOA65_0975.
  Thymine <=> (R)-5,6-Dihydrothymine. (R)-5,6-Dihydrothymine + NAD+ <=> Thymine + NADH + H+ (R11026, EC 1.3.1.1). Catalysed by dihydropyrimidine dehydrogenase (NAD+) subunit PreA: hdlA_1.
  (R)-5,6-Dihydrothymine <=> (R)-3-Ureidoisobutyrate. (R)-5,6-Dihydrothymine + H2O <=> (R)-3-Ureidoisobutyrate (R03055, EC 3.5.2.2). Catalysed by dihydropyrimidinase: AOA65_0975.
  Coenzyme F420-0 <=> Coenzyme F420-1. Coenzyme F420-0 + GTP + L-Glutamate <=> Coenzyme F420-1 + GDP + Orthophosphate (R09399, EC 6.3.2.31). Catalysed by coenzyme F420-0:L-glutamate ligase / coenzyme F420-1:gamma-L-glutamate ligase: cofE (AOA65_2004).
  Coenzyme F420-1 <=> Coenzyme F420. Coenzyme F420-1 + GTP + L-Glutamate <=> Coenzyme F420 + GDP + Orthophosphate (R09400, EC 6.3.2.34). Catalysed by coenzyme F420-0:L-glutamate ligase / coenzyme F420-1:gamma-L-glutamate ligase: cofE.
  Maleic acid <=> Fumarate (R01087, EC 5.2.1.1). Catalysed by maleate isomerase: maiA (AOA65_1124).
  L-Threonine <=> 2-Oxobutanoate. L-Threonine <=> 2-Oxobutanoate + Ammonia (R00996, EC 4.3.1.19). Catalysed by threonine dehydratase: thrC_9 (AOA65_2406).
  dUMP <=> dTMP. 5,10-Methylenetetrahydrofolate + dUMP + NADPH + H+ <=> Tetrahydrofolate + dTMP + NADP+ (R06613, EC 2.1.1.148). Catalysed by thymidylate synthase (FAD): AOA65_1489.
  dTMP <=> dTDP. ATP + dTMP <=> ADP + dTDP (R02094, EC 2.7.4.9). Catalysed by dTMP kinase: tmk (AOA65_2270).
  Ammonia <=> L-Glutamine. ATP + L-Glutamate + Ammonia <=> ADP + Orthophosphate + L-Glutamine (R00253, EC 6.3.1.2). Catalysed by glutamine synthetase: glnA (AOA65_1982).
  Carbamoyl phosphate <=> L-Citrulline. Carbamoyl phosphate + L-Ornithine <=> Orthophosphate + L-Citrulline (R01398, EC 2.1.3.3). Catalysed by ornithine carbamoyltransferase: argF_4 (AOA65_2180).
  Indoleglycerol phosphate <=> L-Tryptophan. L-Serine + Indoleglycerol phosphate <=> L-Tryptophan + D-Glyceraldehyde 3-phosphate + H2O (R02722, EC 4.2.1.20). Catalysed by tryptophan synthase beta chain: trpB1_1, trpB1_3.
  (2R)-O-Phospho-3-sulfolactate <=> (2R)-3-Sulfolactate. (2R)-O-Phospho-3-sulfolactate + H2O <=> (2R)-3-Sulfolactate + Orthophosphate (R05789, EC 3.1.3.71). Catalysed by 2-phosphosulfolactate phosphatase: comB (AOA65_0816).
  (2R)-3-Sulfolactate <=> 3-Sulfopyruvate. (2R)-3-Sulfolactate + NAD+ <=> 3-Sulfopyruvate + NADH + H+ (R07136, EC 1.1.1.37). Catalysed by malate dehydrogenase: mdh.
  D-Glyceraldehyde <=> D-Glycerate. D-Glyceraldehyde + H2O + Oxidized ferredoxin <=> D-Glycerate + H+ + Reduced ferredoxin (R08571, EC 1.2.7.5). Catalysed by aldehyde:ferredoxin oxidoreductase: for (AOA65_0066), aor_1 (AOA65_0445), aor_6 (AOA65_1742), aor_7 (AOA65_1862), aor_8 (AOA65_1876), aor_9 (AOA65_2232).
  3-Oxopropanoate <=> Acetyl-CoA. 3-Oxopropanoate + CoA + NAD+ <=> Acetyl-CoA + CO2 + NADH + H+ (R00705, EC 1.2.1.18, 1.2.1.27). Catalysed by malonate-semialdehyde dehydrogenase (acetylating) / methylmalonate-semialdehyde dehydrogenase: AOA65_1761.
  3-Oxopropanoate <=> Acetyl-CoA. 3-Oxopropanoate + CoA + NADP+ <=> Acetyl-CoA + CO2 + NADPH + H+ (R00706, EC 1.2.1.18). Catalysed by malonate-semialdehyde dehydrogenase (acetylating) / methylmalonate-semialdehyde dehydrogenase: AOA65_1761.
  O-Phospho-L-homoserine <=> L-Threonine. O-Phospho-L-homoserine + H2O <=> L-Threonine + Orthophosphate (R01466, EC 4.2.3.1). Catalysed by threonine synthase: thrC_4 (AOA65_0813), thrC_5 (AOA65_1123), thrC_6 (AOA65_1328), thrC_7 (AOA65_1788), thrC_8 (AOA65_2195).
  L-Serine <=> Pyruvate. L-Serine <=> Pyruvate + Ammonia (R00220, EC 4.3.1.19). Catalysed by threonine dehydratase: thrC_9.
  D-Glucose 1-phosphate <=> dTDP-glucose. dTTP + D-Glucose 1-phosphate <=> Diphosphate + dTDP-glucose (R02328, EC 2.7.7.24). Catalysed by UDP-N-acetylglucosamine diphosphorylase / glucose-1-phosphate thymidylyltransferase / UDP-N-acetylgalactosamine diphosphorylase / glucosamine-1-phosphate N-acetyltransferase / galactosamine-1-phosphate N-acetyltransferase: glmU_2.
  AMP <=> ADP. ATP + AMP <=> 2 ADP (R00127, EC 2.7.4.3). Catalysed by adenylate kinase: AOA65_1933.
  1D-myo-Inositol 3-phosphate <=> myo-Inositol. 1D-myo-Inositol 3-phosphate + H2O <=> myo-Inositol + Orthophosphate (R01187, EC 3.1.3.25). Catalysed by myo-inositol-1(or 4)-monophosphatase: suhB (AOA65_2393).
  Benzoyl-CoA <=> Cyclohexa-1,5-diene-1-carbonyl-CoA. Benzoyl-CoA + Reduced ferredoxin + 2 ATP + 2 H2O <=> Cyclohexa-1,5-diene-1-carbonyl-CoA + Oxidized ferredoxin + 2 Orthophosphate + 2 ADP (R02451, EC 1.3.7.8). Catalysed by benzoyl-CoA reductase subunit C: AOA65_0733; benzoyl-CoA reductase subunit B: AOA65_0734; benzoyl-CoA reductase subunit A: AOA65_0736; benzoyl-CoA reductase subunit D: AOA65_0735.
  UDP-alpha-D-galactose <=> UDP-glucose. UDP-glucose <=> UDP-alpha-D-galactose (R00291, EC 5.1.3.2). Catalysed by UDP-glucose 4-epimerase: AOA65_2040.
  GMP <=> Guanosine. GMP + H2O <=> Guanosine + Orthophosphate (R01227, EC 3.1.3.5). Catalysed by 5'/3'-nucleotidase: surE1.
  4-Aminobutanoate <=> Succinate semialdehyde. 4-Aminobutanoate + 2-Oxoglutarate <=> Succinate semialdehyde + L-Glutamate (R01648, EC 2.6.1.19). Catalysed by 4-aminobutyrate aminotransferase: hemL_1 (AOA65_1141), hemL_2 (AOA65_1505), hemL_3 (AOA65_1762), hemL_4 (AOA65_2381).
  alpha-D-Glucose 6-phosphate <=> D-Glucose 1-phosphate. D-Glucose 1-phosphate <=> alpha-D-Glucose 6-phosphate (R00959, EC 5.4.2.2). Catalysed by phosphomannomutase / phosphoglucomutase: glmM_1.
  UDP-glucuronate <=> UDP-D-xylose. UDP-glucuronate <=> UDP-D-xylose + CO2 (R01384, EC 4.1.1.35). Catalysed by UDP-glucuronate decarboxylase: AOA65_0268.
  O-Acetyl-L-serine + Hydrogen sulfide <=> L-Cysteine. O-Acetyl-L-serine + Hydrogen sulfide <=> L-Cysteine + Acetate (R00897, EC 2.5.1.47). Catalysed by cysteine synthase: thrC_1 (AOA65_0115), AOA65_0396, thrC_3 (AOA65_0528).
